Riboflavin metabolism - Picosynechococcus sp. PCC 7003
KEGG pathway syl00740
Organism: Picosynechococcus sp. PCC 7003 (Prokaryotes > Bacteria > Cyanobacteriota > Picosynechococcus)
Genes are placed on KEGG's reference pathway by orthology. The organism may not use every step.
Class: Metabolism > Metabolism of cofactors and vitamins

Riboflavin biosynthesis, plants and bacteria, GTP => riboflavin/FMN/FAD (module M00125, partly present)
(1) GTP => 2,5-Diamino-6-(5-phospho-D-ribosylamino)pyrimidin-4(3H)-one. GTP + 4 H2O <=> Formate + 2,5-Diamino-6-(5-phospho-D-ribosylamino)pyrimidin-4(3H)-one + 2 Orthophosphate (R00425, EC 3.5.4.25). Catalysed by 3,4-dihydroxy 2-butanone 4-phosphate synthase / GTP cyclohydrolase II: AWQ21_02215.
(2) 2,5-Diamino-6-(5-phospho-D-ribosylamino)pyrimidin-4(3H)-one => 5-Amino-6-(5'-phosphoribosylamino)uracil. 2,5-Diamino-6-(5-phospho-D-ribosylamino)pyrimidin-4(3H)-one + H2O <=> 5-Amino-6-(5'-phosphoribosylamino)uracil + Ammonia (R03459, EC 3.5.4.26). Catalysed by diaminohydroxyphosphoribosylaminopyrimidine deaminase / 5-amino-6-(5-phosphoribosylamino)uracil reductase: AWQ21_07450.
(3) 5-Amino-6-(5'-phosphoribosylamino)uracil => 5-Amino-6-(5'-phospho-D-ribitylamino)uracil. 5-Amino-6-(5'-phospho-D-ribitylamino)uracil + NADP+ <=> 5-Amino-6-(5'-phosphoribosylamino)uracil + NADPH + H+ (R03458, EC 1.1.1.193). Catalysed by diaminohydroxyphosphoribosylaminopyrimidine deaminase / 5-amino-6-(5-phosphoribosylamino)uracil reductase: AWQ21_07450.
(4) 5-Amino-6-(5'-phospho-D-ribitylamino)uracil => 5-Amino-6-(1-D-ribitylamino)uracil. Reaction R07280. No gene is listed for this step.
(5) New starting compound: D-Ribulose 5-phosphate => L-3,4-Dihydroxybutan-2-one 4-phosphate. D-Ribulose 5-phosphate <=> L-3,4-Dihydroxybutan-2-one 4-phosphate + Formate (R07281, EC 4.1.99.12). Catalysed by 3,4-dihydroxy 2-butanone 4-phosphate synthase / GTP cyclohydrolase II: AWQ21_02215.
(6) 5-Amino-6-(1-D-ribitylamino)uracil + L-3,4-Dihydroxybutan-2-one 4-phosphate => 6,7-Dimethyl-8-(D-ribityl)lumazine. 5-Amino-6-(1-D-ribitylamino)uracil + L-3,4-Dihydroxybutan-2-one 4-phosphate <=> 6,7-Dimethyl-8-(D-ribityl)lumazine + 2 H2O + Orthophosphate (R04457, EC 2.5.1.78). Catalysed by 6,7-dimethyl-8-ribityllumazine synthase: AWQ21_00680.
(7) 6,7-Dimethyl-8-(D-ribityl)lumazine => Riboflavin. 2 6,7-Dimethyl-8-(D-ribityl)lumazine <=> Riboflavin + 5-Amino-6-(1-D-ribitylamino)uracil (R00066, EC 2.5.1.9). Catalysed by riboflavin synthase: AWQ21_13210.
(8) Riboflavin => FMN. ATP + Riboflavin <=> ADP + FMN (R00549, EC 2.7.1.26). Catalysed by riboflavin kinase / FMN adenylyltransferase: AWQ21_12540.
(9) FMN => FAD. ATP + FMN <=> Diphosphate + FAD (R00161, EC 2.7.7.2). Catalysed by riboflavin kinase / FMN adenylyltransferase: AWQ21_12540.

Further reactions
Dimethylallyl phosphate + Reduced FMN => Prenylated FMNH2. Dimethylallyl phosphate + Reduced FMN <=> Prenylated FMNH2 + Orthophosphate (R11225, EC 2.5.1.129). Catalysed by flavin prenyltransferase: AWQ21_07160.
Dimethylallyl diphosphate => Dimethylallyl phosphate. Dimethylallyl diphosphate + H2O <=> Dimethylallyl phosphate + Orthophosphate (R12896, EC 3.6.1.-). Catalysed by ADP-ribose diphosphatase: AWQ21_00610.
